Cell Envelope Biosynthesis in Pseudomonas aeruginosa PAO1
Subsystem of Metabolic_model_2008_MOPS_glycerol_lb1000_GPR (medeirosfilho1/Integration-paeruginosa), a genome-scale metabolic model of Pseudomonas aeruginosa PAO1. It holds 23 reactions and 27 genes.
The model file names no subsystems; reactions are grouped by the subsystem or pathway that their identifiers have in BiGG, VMH, KEGG or MetaCyc, so a group may be only a fragment of its pathway.

- Ethanolamine -> Acetaldehyde + Ammonium in the cytosol. ethanolamine ammonia-lyase (EC 4.3.1.7), encoded by eutB and PA4025.
- Acetyl-CoA + D-Glucosamine 1-phosphate -> N-Acetyl-D-glucosamine 1-phosphate + CoA + H+ in the cytosol. glucosamine-1-phosphate N-acetyltransferase (EC 2.3.1.157, 2.3.1.4), encoded by glmU.
- N-Acetyl-D-glucosamine 1-phosphate + H+ + UTP -> Diphosphate + UDP-N-acetyl-D-glucosamine in the cytosol. UDP-N-acetylglucosamine diphosphorylase (EC 2.7.7.23), encoded by glmU.
- UDP-N-acetyl-D-glucosamine <-> UDP-N-acetyl-D-mannosamine in the cytosol. UDP-N-acetylglucosamine 2-epimerase (EC 5.1.3.14), encoded by wbpI.
- Phosphoenolpyruvate + UDP-N-acetyl-D-glucosamine -> Phosphate + UDP-N-acetyl-3-O-(1-carboxyvinyl)-D-glucosamine in the cytosol. UDP-N-acetylglucosamine 1-carboxyvinyltransferase (EC 2.5.1.7), encoded by murA.
- H+ + NADPH + UDP-N-acetyl-3-O-(1-carboxyvinyl)-D-glucosamine -> NADP+ + UDP-N-acetylmuramate in the cytosol. UDP-N-acetylenolpyruvoylglucosamine reductase (EC 1.3.1.98), encoded by murB.
- L-Alanine + ATP + UDP-N-acetylmuramate -> ADP + H+ + Phosphate + UDP-N-acetylmuramoyl-L-alanine in the cytosol. UDP-N-acetylmuramoyl-L-alanine synthetase (EC 6.3.2.8), encoded by murC.
- ATP + D-Glutamate + UDP-N-acetylmuramoyl-L-alanine -> ADP + H+ + Phosphate + UDP-N-acetylmuramoyl-L-alanyl-D-glutamate in the cytosol. UDP-N-acetylmuramoyl-L-alanyl-D-glutamate synthetase (EC 6.3.2.9), encoded by murD.
- meso-2,6-Diaminoheptanedioate + ATP + UDP-N-acetylmuramoyl-L-alanyl-D-glutamate -> ADP + H+ + Phosphate + UDP-N-acetylmuramoyl-L-alanyl-D-gamma-glutamyl-meso-2,6-diaminopimelate in the cytosol. UDP-N-acetylmuramoyl-L-alanyl-D-glutamyl-meso-2,6-diaminopimelate synthetase (EC 6.3.2.13), encoded by murE.
- D-Alanyl-D-alanine + ATP + UDP-N-acetylmuramoyl-L-alanyl-D-gamma-glutamyl-meso-2,6-diaminopimelate -> ADP + H+ + Phosphate + UDP-N-acetylmuramoyl-L-alanyl-D-glutamyl-meso-2,6-diaminopimeloyl-D-alanyl-D-alanine in the cytosol. UDP-N-acetylmuramoyl-L-alanyl-D-glutamyl-meso-2,6-diaminopimeloyl-D-alanyl-D-alanine synthetase (EC 6.3.2.10), encoded by murF.
- Undecaprenyl phosphate + UDP-N-acetylmuramoyl-L-alanyl-D-glutamyl-meso-2,6-diaminopimeloyl-D-alanyl-D-alanine -> Undecaprenyl-diphospho-N-acetylmuramoyl-L-alanyl-D-glutamyl-meso-2,6-diaminopimeloyl-D-alanyl-D-alanine + UMP in the cytosol. phospho-N-acetylmuramoyl-pentapeptide-transferase (meso-2,6-diaminopimelate) (EC 2.7.8.13), encoded by mraY.
- UDP-N-acetyl-D-glucosamine + Undecaprenyl-diphospho-N-acetylmuramoyl-L-alanyl-D-glutamyl-meso-2,6-diaminopimeloyl-D-alanyl-D-alanine -> H+ + Undecaprenyl-diphospho-N-acetylmuramoyl-(N-acetylglucosamine)-L-alanyl-D-glutamyl-meso-2,6-diaminopimeloyl-D-alanyl-D-alanine + UDP in the cytosol. UDP-N-acetylglucosamine-N-acetylmuramyl-(pentapeptide)pyrophosphoryl-undecaprenol N-acetylglucosamine transferase (EC 2.4.1.227), encoded by murG.
- dTTP + D-Glucose 1-phosphate + H+ -> dTDPglucose + Diphosphate in the cytosol. glucose-1-phosphate thymidylyltransferase, encoded by rmlA.
- dTDPglucose -> dTDP-4-dehydro-6-deoxy-D-glucose + H2O in the cytosol. dTDPglucose 4,6-dehydratase (EC 4.2.1.46), encoded by rmlB.
- dTDP-4-dehydro-6-deoxy-D-glucose <-> dTDP-4-dehydro-6-deoxy-L-mannose in the cytosol. dTDP-4-dehydrorhamnose 3,5-epimerase (EC 5.1.3.13), encoded by rmlC.
- dTDP-6-deoxy-L-mannose + NADP+ <-> dTDP-4-dehydro-6-deoxy-L-mannose + H+ + NADPH in the cytosol. dTDP-4-dehydrorhamnose reductase (EC 1.1.1.133), encoded by rmlD.
- D-Glucose 1-phosphate + H+ + UTP -> Diphosphate + UDPglucose in the cytosol. UTP-glucose-1-phosphate uridylyltransferase (irreversible) (EC 2.7.7.64, 2.7.7.9), encoded by galU.
- H2O + 2 NAD+ + UDPglucose <-> 3 H+ + 2 NADH + UDP-D-glucuronate in the cytosol. UDPglucose 6-dehydrogenase (EC 1.1.1.22), encoded by PA2022 or algD or PA3559.
- D-Fructose 6-phosphate + L-Glutamine -> D-Glucosamine 6-phosphate + L-Glutamate in the cytosol. glutamine-fructose-6-phosphate transaminase (EC 2.6.1.16), encoded by glmS.
- D-Glucosamine 1-phosphate <-> D-Glucosamine 6-phosphate in the cytosol. phosphoglucosamine mutase (EC 5.4.2.10), encoded by glmM.
- D-Glutamate <-> L-Glutamate in the cytosol. glutamate racemase (EC 5.1.1.3), encoded by murI.
- GDP + H+ + D-Mannose 1-phosphate <-> GDP-D-mannose + Phosphate in the cytosol. mannose-1-phosphate guanylyltransferase (GDP) reversible (EC 2.7.7.22), encoded by pslB or algA or wbpW.
- H2O + Undecaprenyl diphosphate -> H+ + Phosphate + Undecaprenyl phosphate in the cytosol. undecaprenyl-diphosphatase, encoded by bacA.